Alanine and aspartate metabolism in Streptococcus mutans G123
Subsystem of AGORA2 Streptococcus mutans G123, a genome-scale metabolic model of Streptococcus mutans G123, version 2.01. It holds 8 reactions and 9 genes.

reaction | equation | compartment | EC | gene rule | PMID
ALAR: Alanine Racemase | L-alanine ⇌ D-alanine | cytosol | 5.1.1.1 | 857134.3.807.peg | -
ALAALA: D-alanine--D-alanine ligase (EC 6.3.2.4) | 2 D-alanine + ATP → ADP + D-Alanyl-D-alanine + proton + hydrogenphosphate | cytosol | 6.3.2.4 | - | -
NACASPAH: N-Acetyl-L-Aspartate Amidohydrolase | N-acetyl-L-aspartate(2-) + Water → Acetate + L-aspartate | cytosol | 3.5.1.15 | SMU61_RS05575 | -
ARGSS: Argininosuccinate Synthase | L-aspartate + ATP + L-citrulline → AMP + N(omega)-(L-Arginino)succinate + proton + Diphosphate | cytosol | 6.3.4.5 | 857134.3.1182_23.peg | -
ARGSL: Argininosuccinate Lyase | N(omega)-(L-Arginino)succinate ⇌ L-arginine + Fumarate | cytosol | 4.3.2.1 | 857134.3.1183_26.peg or 857134.3.393_25.peg | -
ASNS1: Asparagine Synthase (Glutamine-Hydrolysing) | L-aspartate + ATP + L-glutamine + Water → AMP + L-asparagine + L-glutamate + proton + Diphosphate | cytosol | 6.3.5.4 | - | -
r0127: L-Asparagine Amidohydrolase / Cyanoamino Acid Metabolism / Nitrogen Metabolism Ec:3.5.1.1 Ec:3.5.1.38 | L-asparagine + Water → L-aspartate + Ammonium | cytosol | 3.5.1.38 | 857134.3.804_15.peg | -
ASPTA: Aspartate Transaminase | 2-Oxoglutarate + L-aspartate ⇌ L-glutamate + Oxaloacetate | cytosol | 2.6.1.1 | 857134.3.1386.peg or 857134.3.1853.peg or 857134.3.930.peg | -

Genes: 857134.3.807.peg, 857134.3.1183_26.peg, 857134.3.393_25.peg, 857134.3.1182_23.peg, 857134.3.1386.peg, 857134.3.1853.peg, 857134.3.930.peg, SMU61_RS05575, 857134.3.804_15.peg